Organism: Homo sapiens
Category: Metabolic

Summary
A triglyceride (TG, triacylglycerol, TAG, or triacylglyceride) is an ester derived from glycerol and three fatty acids. Triglycerides are the main constituents of body fat in humans and other animals, as well as vegetable fat. They are also present in the blood to enable the bidirectional transference of adipose fat and blood glucose from the liver, and are a major component of human skin oils. (Wikipedia) De novo biosynthesis of triglycerides is also known as the phosphatidic acid pathway, and it is mainly associated with the liver and adipose tissue. All membrane-localized enzymes are coloured dark green in the image. First, dihydroxyacetone phosphate (or glycerone phosphate) from glycolysis is used by the cytosolic enzyme glycerol-3-phosphate dehydrogenase [NAD(+)] to synthesize sn-glycerol 3-phosphate. Second, the mitochondrial outer membrane enzyme glycerol-3-phosphate acyltransferase esterifies an acyl-group to the sn-1 position of sn-glycerol 3-phosphate to form 1-acyl-sn-glycerol 3-phosphate (lysophosphatidic acid or LPA). The next three steps are localized to the endoplasmic reticulum membrane. The enzyme 1-acyl-sn-glycerol-3-phosphate acyltransferase converts LPA into phosphatidic acid (1,2-diacyl-sn-glycerol 3-phosphate) by esterifying an acyl-group to the sn-2 position of the glycerol backbone. Next, magnesium-dependent phosphatidate phosphatase catalyzes the conversion of phosphatidic acid into diacylglycerol. Last, the enzyme diacylglycerol O-acyltransferase synthesizes triacylglycerol from diacylglycerol and a fatty acyl-CoA.

Reactions and transport
1. NADH + Dihydroxyacetone phosphate + Hydrogen Ion => NAD + Glycerol 3-phosphate; catalysed by Glycerol-3-phosphate dehydrogenase [NAD(+)], cytoplasmic (GPD1)
2. Anteisoheneicosanoyl-CoA + Glycerol 3-phosphate => Coenzyme A + LPA(a-21:0/0:0); catalysed by Glycerol-3-phosphate acyltransferase 1, mitochondrial (GPAM)
3. Palmityl-CoA + LPA(a-21:0/0:0) => Coenzyme A + PA(a-21:0/16:0); catalysed by 1-acyl-sn-glycerol-3-phosphate acyltransferase alpha (AGPAT1)
4. Water + PA(a-21:0/16:0) => DG(a-21:0/16:0/0:0) + Phosphate; catalysed by Phosphatidate phosphatase LPIN1 (LPIN1)
5. DG(a-21:0/16:0/0:0) + Lauroyl-CoA => Coenzyme A + TG(a-21:0/16:0/12:0); catalysed by Diacylglycerol O-acyltransferase 1 (DGAT1)

Linked pathways
Glycolysis via Dihydroxyacetone phosphate

Proteins
Glycerol-3-phosphate acyltransferase 1, mitochondrial (GPAM, Q9HCL2); Glycerol-3-phosphate dehydrogenase [NAD(+)], cytoplasmic (GPD1, P21695); 1-acyl-sn-glycerol-3-phosphate acyltransferase alpha (AGPAT1, Q99943); Diacylglycerol O-acyltransferase 1 (DGAT1, O75907); Phosphatidate phosphatase LPIN1 (LPIN1, Q14693)

Metabolites
Anteisoheneicosanoyl-CoA; Coenzyme A; DG(a-21:0/16:0/0:0); Dihydroxyacetone phosphate; Glycerol 3-phosphate; Hydrogen Ion; LPA(a-21:0/0:0); Lauroyl-CoA; NAD; NADH; PA(a-21:0/16:0); Palmityl-CoA; Phosphate; TG(a-21:0/16:0/12:0); Water

References
PMID 18238778, PMID 21873652, PMID 16214399, PMID 8944226, PMID 24549054, PMID 7772607, PMID 14702039, PMID 17974005

Pathway: De Novo Triacylglycerol Biosynthesis TG(a-21:0/16:0/12:0) (SMP0038011, PW038915)